Path2Models BMID000000141884: Retinol metabolism
Organism: Mycobacterium paratuberculosis (strain ATCC BAA-968 / K-10)
2 reactions and 4 genes.
The model assigns no subsystems; reactions are grouped by the KEGG pathway of their KEGG reaction, so a group may be only a fragment of its pathway. Arrows are two-way because the pipeline did not curate directions.

1. retinol:NAD+ oxidoreductase, EC 1.1.1.1, 1.1.1.105
   H(+) + NADH(2-) + retinal <-> all-trans-retinol + NAD(+)  (intracellular)
   Genes: MAP0595c or MAP1571 or MAP1613c or MAP3596c

2. retinol: NADP+ oxidoreductase, EC 1.1.1.-, 1.1.1.105, 1.1.1.300
   H(+) + retinal + NADPH <-> all-trans-retinol + NADP(+)  (intracellular)
   Genes: MAP0595c or MAP1571 or MAP1613c or MAP3596c